One subsystem of AGORA2 Streptococcus mutans TCI 51, a genome-scale metabolic model of Streptococcus mutans TCI 51, version 2.01: 15 reactions and 14 genes.

- 5-hydroxy-L-tryptophan + H+ => CO2 + Serotonin in the cytosol. 5-Hydroxy-L-Tryptophan Decarboxy-Lyase (EC 4.1.1.28), encoded by WP_019322340.1 or K55_RS0103195.
- 5-hydroxykynurenine + H+ => 5-Hydroxykynurenamine + CO2 in the cytosol. 5-Hydroxykynurenamine Decarboxy-Lyase (EC 4.1.1.28), encoded by WP_019322340.1 or K55_RS0103195.
- 2 Acetyl-CoA <=> Acetoacetyl-CoA + CoA in the cytosol. Acetyl Coenzyme A C-Acetyltransferase (EC 2.3.1.9), no gene assigned.
- chorismate + L-glutamine => anthranilate + L-glutamate + H+ + Pyruvate in the cytosol. anthranilate synthase (EC 4.1.3.27), encoded by K55_RS0102385 and K55_RS0102390.
- anthranilate + 5-Phospho-alpha-D-ribose 1-diphosphate => Diphosphate + N-(5-Phospho-D-ribosyl)anthranilate in the cytosol. anthranilate phosphoribosyltransferase (EC 2.4.2.18), encoded by K55_RS0102395 or WP_019322330.1.
- N-(5-Phospho-D-ribosyl)anthranilate <=> 1-(2-Carboxyphenylamino)-1-deoxy-D-ribulose 5-phosphate in the cytosol. phosphoribosylanthranilate isomerase (EC 5.3.1.24), encoded by K55_RS0102405.
- 1-(2-Carboxyphenylamino)-1-deoxy-D-ribulose 5-phosphate + H+ => C-(3-Indolyl)-glycerol 3-phosphate + CO2 + H2O in the cytosol. indole-3-glycerol-phosphate synthase (EC 4.1.1.48), encoded by K55_RS0102400.
- C-(3-Indolyl)-glycerol 3-phosphate + L-serine => Glyceraldehyde 3-phosphate + H2O + L-tryptophan in the cytosol. tryptophan synthase (indoleglycerol phosphate) (EC 4.2.1.20), encoded by K55_RS0102410 and K55_RS0102415.
- C-(3-Indolyl)-glycerol 3-phosphate <=> Glyceraldehyde 3-phosphate + Indole in the cytosol. (1S,2R)-1-C-(indol-3-yl)glycerol 3-phosphate (EC 4.2.1.20), encoded by K55_RS0102410 and K55_RS0102415.
- Indole + L-serine => H2O + L-tryptophan in the cytosol. tryptophan synthase (indole) (EC 4.2.1.122, 4.2.1.20), encoded by K55_RS0102410 and K55_RS0102415.
- H+ + L-tryptophan => CO2 + Tryptamine in the cytosol. L-Tryptophan Decarboxy-Lyase (EC 4.1.1.28), encoded by K55_RS0103195 or WP_019322340.1.
- chorismate + Ammonium => anthranilate + H2O + H+ + Pyruvate in the cytosol. anthranilate synthase 2 (EC 4.1.3.27), encoded by K55_RS0102390 and K55_RS0102385.
- 5-(beta-Formylethyl)-4,6-dihydroxypicolinate + H2O + NADP+ <=> 5-(beta-Carboxyethyl)-4,6-dihydroxypicolinate + 2 H+ + NADPH in the cytosol. 5-(2-Formylethyl)-4,6-dihydroxypicolinate: NADP+ Oxidoreductase, encoded by I6L88_RS04405 or K55_RS0104410.
- 5-(beta-Formylethyl)-4,6-dihydroxypicolinate + H2O + NAD+ <=> 5-(beta-Carboxyethyl)-4,6-dihydroxypicolinate + 2 H+ + NADH in the cytosol. 5-(2-Formylethyl)-4,6-dihydroxypicolinate: NAD+ Oxidoreductase, encoded by I6L88_RS04405 or K55_RS0104410.
- 3-Hydroxy-L-glutamate + H+ <=> 4-Amino-3-hydroxybutanoate + CO2 in the cytosol. 3-Hydroxy-L-glutamate 1-carboxy-lyase, encoded by K55_RS0100665 or WP_002263596.1.

Subsystem: Tryptophan metabolism